AGORA 1.03 Bifidobacterium longum longum ATCC 55813: genome-scale metabolic model of Bifidobacterium longum longum ATCC 55813
AGORA reconstructs the metabolism of human gut microbes semi-automatically (Magnusdottir et al. 2017, PMID 27893703).

The model has 902 reactions, 839 metabolites and 529 genes. Metabolites by compartment: cytosol 722, extracellular space 117.

Subsystems (reactions, genes):
- Exchange/demand reaction: 125, 108
- Transport, extracellular: 120, 69
- Glycerophospholipid metabolism: 89, 8
- Nucleotide interconversion: 58, 25
- Fatty acid synthesis: 47, 6
- Cell wall biosynthesis: 28, 15
- Glycolysis/gluconeogenesis: 22, 20
- Valine, leucine, and isoleucine metabolism: 21, 11
- Methionine and cysteine metabolism: 21, 16
- Folate metabolism: 21, 10
- Peptide metabolism: 18, 3
- Starch and sucrose metabolism: 18, 13
- Pentose phosphate pathway: 18, 16
- Citric acid cycle: 16, 7
- NAD metabolism: 16, 14
- Glycine, serine, alanine, and threonine metabolism: 15, 16
- Pyruvate metabolism: 14, 15
- Histidine metabolism: 13, 12
- Purine synthesis: 12, 10
- Arginine and proline metabolism: 11, 16
- Pyrimidine synthesis: 11, 17
- Phenylalanine metabolism: 11, 11
- Terpenoid backbone biosynthesis: 10, 7
- Aminosugar metabolism: 9, 11
- Tryptophan metabolism: 9, 8
- Lysine metabolism: 9, 8
- Vitamin B6 metabolism: 8, 6
- Thiamine metabolism: 8, 8
- Alanine and aspartate metabolism: 8, 13
- Plant polysaccharide degradation: 8, 9
- Pyrimidine catabolism: 8, 5
- Purine catabolism: 7, 10
- CoA synthesis: 7, 5
- Glutamate metabolism: 6, 7
- Vitamin B2 metabolism: 6, 7
- Galactose metabolism: 6, 11
- Pentose and glucuronate interconversions: 5, 6
- Urea cycle: 4, 3
- Nucleotide salvage pathway: 4, 3
- Reactions with no subsystem: 4, 9
- Fructose and mannose metabolism: 4, 4
- Glyoxylate and dicarboxylate metabolism: 4, 5
- Bile acid metabolism: 4, 1
- Unassigned: 4, 3
- Ubiquinone and other terpenoid-quinone biosynthesis: 3, 2
- Tyrosine metabolism: 3, 2
- Inositol phosphate metabolism: 3, 1
- Propanoate metabolism: 3, 3
- beta-Alanine metabolism: 2, 1
- Biotin metabolism: 2, 2
- Cholesterol metabolism: 2, 0
- Nucleotide sugar metabolism: 2, 2
- Lipopolysaccharide biosynthesis: 2, 2
- Others: 2, 1
- Tropane, piperidine and pyridine alkaloid biosynthesis: 1, 0
- Glutathione metabolism: 1, 3
- Nitrogen metabolism: 1, 0
- Heme synthesis: 1, 1
- tRNA Charging: 1, 1
- Tetrahydrobiopterin metabolism: 1, 1
- Miscellaneous: 1, 1
- Oxidative phosphorylation: 1, 1
- Lipoate metabolism: 1, 1
- ROS detoxification: 1, 1
- Sulfur metabolism: 1, 1

Biomass reaction biomass525: 0.0078094 acyl carrier protein + 0.092476 Peptidoglycan polymer (n subunits) + 0.50006 L-alanine + 0.0078094 S-Adenosyl-L-methionine + 0.28827 L-argininium(1+) + 0.23468 L-asparagine + 0.23468 L-aspartate(1-) + 40.1701 ATP + 0.0078094 calcium(2+) + 0.0078094 Chloride + 0.0078094 Coenzyme A + 0.0078094 Co2+ + 0.12988 CTP + 0.0078094 Cu2+ + 0.08898 L-cysteine + 0.011747 dATP + 0.011747 dCTP + 0.011747 dGTP + DNA replication + 0.011747 dTTP + 0.0078094 Flavin adenine dinucleotide oxidized + 0.0078094 Fe2+ + 0.0078094 Fe3+ + 0.25601 L-glutamine + 0.25601 L-glutamate(1-) + 0.5958 Glycine + 0.2091 GTP + 34.7965 Water + 0.092623 L-histidine + 0.28255 L-isoleucine + 0.0078094 potassium + 0.43866 L-leucine + 0.33355 L-lysinium(1+) + 0.14934 L-methionine + 0.0078094 magnesium + 0.0078094 Mn2+ + 0.0078094 Nicotinamide adenine dinucleotide + 0.0078094 Nicotinamide adenine dinucleotide phosphate + 0.18056 L-phenylalanine + 0.21543 L-proline + Protein biosynthesis + 0.0078094 Pyridoxal 5-phosphate + 0.0078094 Riboflavin + RNA transcription + 0.2097 L-serine + 0.0078094 sulfate + 0.24665 L-threonine + 0.055157 L-tryptophan + 0.13425 L-tyrosine + 0.092476 Undecaprenyl diphosphate + 0.14027 UTP + 0.4116 L-valine + 0.0078094 Zinc => 0.092476 Peptidoglycan polymer (n-1 subunits) + 40 ADP + 0.0078094 apoprotein + Produced biomass + 40 proton + 39.9922 hydrogenphosphate + 0.6024 Diphosphate